# Phospholipid Biosynthesis CL(14:0/16:1(9Z)/18:1(11Z)/22:1(9Z)) (PW758460)

Organism: Escherichia coli
Category: Metabolic

## Summary
Phospholipids are membrane components in E. coli. The major phospholipids of E. coli are phosphatidylethanolamine, phosphatidylglycerol and cardiolipin. All phospholipids contain sn-glycerol-3-phosphate esterified with fatty acids at the sn-1 and sn-2 positions. The reaction starts from a glycerone phosphate (dihydroxyacetone phosphate) produced in glycolysis. The glycerone phosphate is transformed to a sn-glycerol 3-phosphate (glycerol 3 phosphate) by NADPH driven glycerol-3-phosphate dehydrogenase. Sn-glycerol 3-phosphate is transformed to a 1-acyl-sn-glycerol 3-phosphate(1-oleyl-2-lyso-phosphatidate , 1-palmitoylglycerol 3-phosphate , 1-stearoyl-sn-glycerol 3-phosphate). This can be achieve by a sn-glycerol-3-phosphate 1-0-acyltransferase that interacts either with a long-chain acyl-CoA or with an acyl-[acp]. The 1-acyl-sn-glycerol 3-phosphate is transformed into a 1,2-diacyl-sn-glycerol 3-phosphate through a 1-acylglycerol-3-phosphate O-acyltransferase. This compound is then converted into a CPD-diacylglycerol through a CTP (phosphatidate cytididyltransferase. CPD-diacylglycerol can be transformed either to a L-1-phosphatidylserine or a L-1-phosphatidylglycerol-phosphate through a phosphatidylserine synthase or a phosphatidylglycerophosphate synthase respectively. The L-1-phosphatidylserine transforms into L-1-phosphatidylethanolamine through a phosphatidylserine decarboxylase, o the other hand L-1-phosphatidylglycerol-phosphate gets transformed into a L-1-phosphatidyl-glycerol through a phosphatidylglycerophosphatase. These 2 products combines produce a cardiolipin and a ethanolamine. The L-1 phosphatidyl-glycerol can also interact with cardiolipin synthase resulting in a glycerol and a cardiolipin.

## References
PMID 26443744